Fructose and mannose metabolism in Ruminococcus sp. UBA1828 (metagenomic species pangenome msp_0921)
Subsystem of Gut microbiome atlas model msp_0921, a genome-scale metabolic model of Ruminococcus sp. UBA1828 (metagenomic species pangenome msp_0921). It holds 6 reactions.
The model file names no subsystems; reactions are grouped by the subsystem or pathway that their identifiers have in BiGG, VMH, KEGG or MetaCyc, so a group may be only a fragment of its pathway.

- NAD + Sorbitol <=> NADH + H+ + D-Fructose in the cytosol. D-Glucitol:NAD+ 2-oxidoreductase (EC 1.1.1.14, 1.1.1.15), no gene assigned.
- H+ + D-Fructose + Protein N-pros-phosphohistidine => D-fructose-1-phosphate + Protein histidine in the cytosol. Protein-N(pai)-phosphohistidine:sugar N(pai)-phosphotransferase (EC 2.7.1.69), no gene assigned.
- ATP + D-fructose-1-phosphate => ADP + D-fructose-1,6-bisphosphate in the cytosol. ATP:D-fructose-1-phosphate 6-phosphotransferase (EC 2.7.1.56), no gene assigned.
- D-fructose-1-phosphate => Glycerone-phosphate + D-Glyceraldehyde in the cytosol. D-Fructose 1-phosphate D-glyceraldehyde-3-phosphate-lyase (EC 4.1.2.13), no gene assigned.
- D-mannose-6-phosphate <=> D-Mannose1-phosphate in the cytosol. D-Mannose 6-phosphate 1,6-phosphomutase (EC 5.4.2.8), no gene assigned.
- GTP + D-Mannose1-phosphate <=> PPi + GDP-mannose in the cytosol. GTP:alpha-D-mannose-1-phosphate guanylyltransferase (EC 2.7.7.13), no gene assigned.